Pathway: Nitrogen cycle - Shewanella violacea
KEGG pathway svo01310
Organism: Shewanella violacea (Prokaryotes > Bacteria > other Gammaproteobacteria > Shewanella)
Derived from the reference map by orthology, which does not show that the pathway is active here.
Class: Pathway map

[Dissimilatory nitrate reduction, nitrate => ammonia (module M00530, complete in this genome)]
(1) Nitrate => Nitrite. Nitrite + Acceptor + H2O <=> Nitrate + Reduced acceptor (R00798, EC 1.7.99.-). Catalysed by nitrate reductase (cytochrome): napA (SVI_2424); nitrate reductase (cytochrome), electron transfer subunit: napB (SVI_2423). Alternatively: 2 Ferrocytochrome + Nitrate <=> 2 Ferricytochrome + Nitrite + H2O (R03071, EC 1.9.6.1). Catalysed by nitrate reductase (cytochrome): napA.
(2) Nitrite => Ammonia. Ammonia + 3 NAD+ + 2 H2O <=> Nitrite + 3 NADH + 3 H+ (R00787, EC 1.7.1.15). Catalysed by nitrite reductase (NADH) large subunit: nirB-1 (SVI_2699), nirB-2 (SVI_3519); nitrite reductase (NADH) small subunit: nirD-1 (SVI_2698), nirD-2 (SVI_3520).

[Modules complete in this genome]
- Dissimilatory nitrate reduction, nitrate => ammonia (M00530)
